Kavšček2015 - Genome-scale metabolic model of Yarrowia lipolytica (iMK735) (27410/group-assingment-team-10): Pentose Phosphate Pathway
Organism: Yarrowia lipolytica CLIB122
13 reactions and 12 genes.

1. Deoxyribokinase (DRBK), EC 2.7.1.15
   ATP + Deoxyribose → 2 Deoxy D ribose 5 phosphate + ADP + H  (cytosol)
   Genes: YALI0B14927g

2. glucose 6 phosphate dehydrogenase endoplasmic reticulum (G6PDH2er), EC 1.1.1.363, 1.1.1.49
   D Glucose 6 phosphate + NADP+ → 6 phospho D glucono 1 5 lactone + H + Nicotinamide adenine dinucleotide phosphate reduced  (endoplasmic_Reticulum)

3. phosphoglucomutase (PGMT), EC 5.4.2.2
   D Glucose 1 phosphate ⇌ D Glucose 6 phosphate  (cytosol)
   Genes: YALI0E02090g or YALI0E02244g

4. glucose 6 phosphate dehydrogenase (G6PDH2), EC 1.1.1.49
   D Glucose 6 phosphate + NADP+ → 6 phospho D glucono 1 5 lactone + H + Nicotinamide adenine dinucleotide phosphate reduced  (cytosol)
   Genes: YALI0E22649g

5. 6 phosphogluconolactonase (PGL), EC 3.1.1.31
   6 phospho D glucono 1 5 lactone + H2O → 6 Phospho D gluconate + H  (cytosol)
   Genes: YALI0C19085g or YALI0E11671g

6. phosphogluconate dehydrogenase (GND), EC 1.1.1.44
   6 Phospho D gluconate + NADP+ → CO2 + Nicotinamide adenine dinucleotide phosphate reduced + D Ribulose 5 phosphate  (cytosol)
   Genes: YALI0B15598g

7. ribulose 5 phosphate 3 epimerase (RPE), EC 5.1.3.1
   D Ribulose 5 phosphate ⇌ D Xylulose 5 phosphate  (cytosol)
   Genes: YALI0C11880g

8. transketolase (TKT1), EC 2.2.1.1
   alpha D Ribose 5 phosphate + D Xylulose 5 phosphate ⇌ Glyceraldehyde 3 phosphate + Sedoheptulose 7 phosphate  (cytosol)
   Genes: YALI0E06479g

9. transaldolase (TALA), EC 2.2.1.2
   Glyceraldehyde 3 phosphate + Sedoheptulose 7 phosphate ⇌ D Erythrose 4 phosphate + D Fructose 6 phosphate  (cytosol)
   Genes: YALI0F15587g

10. transketolase (TKT2), EC 2.2.1.1
   D Erythrose 4 phosphate + D Xylulose 5 phosphate ⇌ D Fructose 6 phosphate + Glyceraldehyde 3 phosphate  (cytosol)
   Genes: YALI0E06479g

11. ribose 5 phosphate isomerase (RPI), EC 5.3.1.6
   alpha D Ribose 5 phosphate ⇌ D Ribulose 5 phosphate  (cytosol)
   Genes: YALI0B06941g or YALI0F01628g

12. phosphopentomutase (PPM), EC 5.4.2.7
   alpha D Ribose 1 phosphate ⇌ alpha D Ribose 5 phosphate  (cytosol)
   Genes: YALI0E02090g

13. ribokinase (RBK), EC 2.7.1.15
   ATP + D Ribose → ADP + H + alpha D Ribose 5 phosphate  (cytosol)
   Genes: YALI0B14927g